Reactions with no subsystem in an organism or community that the file does not name (part 83 of 95)
Subsystem of cochliobolus_maize_leaf_community (niazchebuet/mazie_CH), a genome-scale metabolic model of an organism or community that the file does not name. It holds 2349 reactions and 3344 genes.

1860. MR01028[c]
   tRNA-Uridine-38-40 ⇌ tRNA-Pseudouridine-38-40  (cytosol)
   Genes: GRMZM2G173137 or GRMZM2G096553 or GRMZM2G173137 or GRMZM2G459702 or GRMZM2G173137 or GRMZM2G463359 or GRMZM2G173137 or GRMZM2G416191 or GRMZM2G173137 or GRMZM2G110140 or GRMZM2G173137 or GRMZM2G050765 or GRMZM2G173137 or GRMZM2G151200 or GRMZM2G173137 or IDP2361 or GRMZM2G173137 or GRMZM2G095782 or GRMZM2G173137 or GRMZM2G147335 or GRMZM2G173137 or GRMZM2G032419 or GRMZM2G173137 or GRMZM2G174149 or GRMZM2G173137 or AC216010.3_FGP001 or GRMZM2G173137 or GRMZM2G046088 or GRMZM2G173137 or GRMZM2G066394 or GRMZM2G173137 or GRMZM2G075431 or GRMZM2G173137 or GRMZM2G101383 or GRMZM2G173137 or GRMZM2G100497 or GRMZM2G173137 or GRMZM2G043948 or GRMZM2G173137 or GRMZM2G065552 or GRMZM2G173137 or GRMZM2G158261 or GRMZM2G173137 or GRMZM2G018080 or GRMZM2G173137 or GRMZM2G315806 or GRMZM2G173137 or GRMZM2G087180 or GRMZM2G173137 or GRMZM2G044128 or GRMZM2G173137 or GRMZM2G384516 or GRMZM2G173137 or GRMZM2G082365 or GRMZM2G173137 or GRMZM2G174716 or GRMZM2G173137 or GRMZM2G060322 or GRMZM2G173137 or GRMZM2G368134 or GRMZM2G173137 or GRMZM2G172956 or GRMZM2G096553 or GRMZM2G459702 or GRMZM2G096553 or GRMZM2G463359 or GRMZM2G096553 or GRMZM2G416191 or GRMZM2G096553 or GRMZM2G110140 or GRMZM2G096553 or GRMZM2G050765 or GRMZM2G096553 or GRMZM2G151200 or GRMZM2G096553 or IDP2361 or GRMZM2G096553 or GRMZM2G095782 or GRMZM2G096553 or GRMZM2G147335 or GRMZM2G096553 or GRMZM2G032419 or GRMZM2G096553 or GRMZM2G174149 or GRMZM2G096553 or AC216010.3_FGP001 or GRMZM2G096553 or GRMZM2G046088 or GRMZM2G096553 or GRMZM2G066394 or GRMZM2G096553 or GRMZM2G075431 or GRMZM2G096553 or GRMZM2G101383 or GRMZM2G096553 or GRMZM2G100497 or GRMZM2G096553 or GRMZM2G043948 or GRMZM2G096553 or GRMZM2G065552 or GRMZM2G096553 or GRMZM2G158261 or GRMZM2G096553 or GRMZM2G018080 or GRMZM2G096553 or GRMZM2G315806 or GRMZM2G096553 or GRMZM2G087180 or GRMZM2G096553 or GRMZM2G044128 or GRMZM2G096553 or GRMZM2G384516 or GRMZM2G096553 or GRMZM2G082365 or GRMZM2G096553 or GRMZM2G174716 or GRMZM2G096553 or GRMZM2G060322 or GRMZM2G096553 or GRMZM2G368134 or GRMZM2G096553 or GRMZM2G172956 or GRMZM2G459702 or GRMZM2G463359 or GRMZM2G459702 or GRMZM2G416191 or GRMZM2G459702 or GRMZM2G110140 or GRMZM2G459702 or GRMZM2G050765 or GRMZM2G459702 or GRMZM2G151200 or GRMZM2G459702 or IDP2361 or GRMZM2G459702 or GRMZM2G095782 or GRMZM2G459702 or GRMZM2G147335 or GRMZM2G459702 or GRMZM2G032419 or GRMZM2G459702 or GRMZM2G174149 or GRMZM2G459702 or AC216010.3_FGP001 or GRMZM2G459702 or GRMZM2G046088 or GRMZM2G459702 or GRMZM2G066394 or GRMZM2G459702 or GRMZM2G075431 or GRMZM2G459702 or GRMZM2G101383 or GRMZM2G459702 or GRMZM2G100497 or GRMZM2G459702 or GRMZM2G043948 or GRMZM2G459702 or GRMZM2G065552 or GRMZM2G459702 or GRMZM2G158261 or GRMZM2G459702 or GRMZM2G018080 or GRMZM2G459702 or GRMZM2G315806 or GRMZM2G459702 or GRMZM2G087180 or GRMZM2G459702 or GRMZM2G044128 or GRMZM2G459702 or GRMZM2G384516 or GRMZM2G459702 or GRMZM2G082365 or GRMZM2G459702 or GRMZM2G174716 or GRMZM2G459702 or GRMZM2G060322 or GRMZM2G459702 or GRMZM2G368134 or GRMZM2G459702 or GRMZM2G172956 or GRMZM2G463359 or GRMZM2G416191 or GRMZM2G463359 or GRMZM2G110140 or GRMZM2G463359 or GRMZM2G050765 or GRMZM2G463359 or GRMZM2G151200 or GRMZM2G463359 or IDP2361 or GRMZM2G463359 or GRMZM2G095782 or GRMZM2G463359 or GRMZM2G147335 or GRMZM2G463359 or GRMZM2G032419 or GRMZM2G463359 or GRMZM2G174149 or GRMZM2G463359 or AC216010.3_FGP001 or GRMZM2G463359 or GRMZM2G046088 or GRMZM2G463359 or GRMZM2G066394 or GRMZM2G463359 or GRMZM2G075431 or GRMZM2G463359 or GRMZM2G101383 or GRMZM2G463359 or GRMZM2G100497 or GRMZM2G463359 or GRMZM2G043948 or GRMZM2G463359 or GRMZM2G065552 or GRMZM2G463359 or GRMZM2G158261 or GRMZM2G463359 or GRMZM2G018080 or GRMZM2G463359 or GRMZM2G315806 or GRMZM2G463359 or GRMZM2G087180 or GRMZM2G463359 or GRMZM2G044128 or GRMZM2G463359 or GRMZM2G384516 or GRMZM2G463359 or GRMZM2G082365 or GRMZM2G463359 or GRMZM2G174716 or GRMZM2G463359 or GRMZM2G060322 or GRMZM2G463359 or GRMZM2G368134 or GRMZM2G463359 or GRMZM2G172956 or GRMZM2G416191 or GRMZM2G110140 or GRMZM2G416191 or GRMZM2G050765 or GRMZM2G416191 or GRMZM2G151200 or GRMZM2G416191 or IDP2361 or GRMZM2G416191 or GRMZM2G095782 or GRMZM2G416191 or GRMZM2G147335 or GRMZM2G416191 or GRMZM2G032419 or GRMZM2G416191 or GRMZM2G174149 or GRMZM2G416191 or AC216010.3_FGP001 or GRMZM2G416191 or GRMZM2G046088 or GRMZM2G416191 or GRMZM2G066394 or GRMZM2G416191 or GRMZM2G075431 or GRMZM2G416191 or GRMZM2G101383 or GRMZM2G416191 or GRMZM2G100497 or GRMZM2G416191 or GRMZM2G043948 or GRMZM2G416191 or GRMZM2G065552 or GRMZM2G416191 or GRMZM2G158261 or GRMZM2G416191 or GRMZM2G018080 or GRMZM2G416191 or GRMZM2G315806 or GRMZM2G416191 or GRMZM2G087180 or GRMZM2G416191 or GRMZM2G044128 or GRMZM2G416191 or GRMZM2G384516 or GRMZM2G416191 or GRMZM2G082365 or GRMZM2G416191 or GRMZM2G174716 or GRMZM2G416191 or GRMZM2G060322 or GRMZM2G416191 or GRMZM2G368134 or GRMZM2G416191 or GRMZM2G172956 or GRMZM2G110140 or GRMZM2G050765 or GRMZM2G110140 or GRMZM2G151200 or GRMZM2G110140 or IDP2361 or GRMZM2G110140 or GRMZM2G095782 or GRMZM2G110140 or GRMZM2G147335 or GRMZM2G110140 or GRMZM2G032419 or GRMZM2G110140 or GRMZM2G174149 or GRMZM2G110140 or AC216010.3_FGP001 or GRMZM2G110140 or GRMZM2G046088 or GRMZM2G110140 or GRMZM2G066394 or GRMZM2G110140 or GRMZM2G075431 or GRMZM2G110140 or GRMZM2G101383 or GRMZM2G110140 or GRMZM2G100497 or GRMZM2G110140 or GRMZM2G043948 or GRMZM2G110140 or GRMZM2G065552 or GRMZM2G110140 or GRMZM2G158261 or GRMZM2G110140 or GRMZM2G018080 or GRMZM2G110140 or GRMZM2G315806 or GRMZM2G110140 or GRMZM2G087180 or GRMZM2G110140 or GRMZM2G044128 or GRMZM2G110140 or GRMZM2G384516 or GRMZM2G110140 or GRMZM2G082365 or GRMZM2G110140 or GRMZM2G174716 or GRMZM2G110140 or GRMZM2G060322 or GRMZM2G110140 or GRMZM2G368134 or GRMZM2G110140 or GRMZM2G172956 or GRMZM2G050765 or GRMZM2G151200 or GRMZM2G050765 or IDP2361 or GRMZM2G050765 or GRMZM2G095782 or GRMZM2G050765 or GRMZM2G147335 or GRMZM2G050765 or GRMZM2G032419 or GRMZM2G050765 or GRMZM2G174149 or GRMZM2G050765 or AC216010.3_FGP001 or GRMZM2G050765 or GRMZM2G046088 or GRMZM2G050765 or GRMZM2G066394 or GRMZM2G050765 or GRMZM2G075431 or GRMZM2G050765 or GRMZM2G101383 or GRMZM2G050765 or GRMZM2G100497 or GRMZM2G050765 or GRMZM2G043948 or GRMZM2G050765 or GRMZM2G065552 or GRMZM2G050765 or GRMZM2G158261 or GRMZM2G050765 or GRMZM2G018080 or GRMZM2G050765 or GRMZM2G315806 or GRMZM2G050765 or GRMZM2G087180 or GRMZM2G050765 or GRMZM2G044128 or GRMZM2G050765 or GRMZM2G384516 or GRMZM2G050765 or GRMZM2G082365 or GRMZM2G050765 or GRMZM2G174716 or GRMZM2G050765 or GRMZM2G060322 or GRMZM2G050765 or GRMZM2G368134 or GRMZM2G050765 or GRMZM2G172956 or GRMZM2G151200 or IDP2361 or GRMZM2G151200 or GRMZM2G095782 or GRMZM2G151200 or GRMZM2G147335 or GRMZM2G151200 or GRMZM2G032419 or GRMZM2G151200 or GRMZM2G174149 or GRMZM2G151200 or AC216010.3_FGP001 or GRMZM2G151200 or GRMZM2G046088 or GRMZM2G151200 or GRMZM2G066394 or GRMZM2G151200 or GRMZM2G075431 or GRMZM2G151200 or GRMZM2G101383 or GRMZM2G151200 or GRMZM2G100497 or GRMZM2G151200 or GRMZM2G043948 or GRMZM2G151200 or GRMZM2G065552 or GRMZM2G151200 or GRMZM2G158261 or GRMZM2G151200 or GRMZM2G018080 or GRMZM2G151200 or GRMZM2G315806 or GRMZM2G151200 or GRMZM2G087180 or GRMZM2G151200 or GRMZM2G044128 or GRMZM2G151200 or GRMZM2G384516 or GRMZM2G151200 or GRMZM2G082365 or GRMZM2G151200 or GRMZM2G174716 or GRMZM2G151200 or GRMZM2G060322 or GRMZM2G151200 or GRMZM2G368134 or GRMZM2G151200 or GRMZM2G172956 or IDP2361 or GRMZM2G095782 or IDP2361 or GRMZM2G147335 or IDP2361 or GRMZM2G032419 or IDP2361 or GRMZM2G174149 or IDP2361 or AC216010.3_FGP001 or IDP2361 or GRMZM2G046088 or IDP2361 or GRMZM2G066394 or IDP2361 or GRMZM2G075431 or IDP2361 or GRMZM2G101383 or IDP2361 or GRMZM2G100497 or IDP2361 or GRMZM2G043948 or IDP2361 or GRMZM2G065552 or IDP2361 or GRMZM2G158261 or IDP2361 or GRMZM2G018080 or IDP2361 or GRMZM2G315806 or IDP2361 or GRMZM2G087180 or IDP2361 or GRMZM2G044128 or IDP2361 or GRMZM2G384516 or IDP2361 or GRMZM2G082365 or IDP2361 or GRMZM2G174716 or IDP2361 or GRMZM2G060322 or IDP2361 or GRMZM2G368134 or IDP2361 or GRMZM2G172956 or GRMZM2G095782 or GRMZM2G147335 or GRMZM2G095782 or GRMZM2G032419 or GRMZM2G095782 or GRMZM2G174149 or GRMZM2G095782 or AC216010.3_FGP001 or GRMZM2G095782 or GRMZM2G046088 or GRMZM2G095782 or GRMZM2G066394 or GRMZM2G095782 or GRMZM2G075431 or GRMZM2G095782 or GRMZM2G101383 or GRMZM2G095782 or GRMZM2G100497 or GRMZM2G095782 or GRMZM2G043948 or GRMZM2G095782 or GRMZM2G065552 or GRMZM2G095782 or GRMZM2G158261 or GRMZM2G095782 or GRMZM2G018080 or GRMZM2G095782 or GRMZM2G315806 or GRMZM2G095782 or GRMZM2G087180 or GRMZM2G095782 or GRMZM2G044128 or GRMZM2G095782 or GRMZM2G384516 or GRMZM2G095782 or GRMZM2G082365 or GRMZM2G095782 or GRMZM2G174716 or GRMZM2G095782 or GRMZM2G060322 or GRMZM2G095782 or GRMZM2G368134 or GRMZM2G095782 or GRMZM2G172956 or GRMZM2G147335 or GRMZM2G032419 or GRMZM2G147335 or GRMZM2G174149 or GRMZM2G147335 or AC216010.3_FGP001 or GRMZM2G147335 or GRMZM2G046088 or GRMZM2G147335 or GRMZM2G066394 or GRMZM2G147335 or GRMZM2G075431 or GRMZM2G147335 or GRMZM2G101383 or GRMZM2G147335 or GRMZM2G100497 or GRMZM2G147335 or GRMZM2G043948 or GRMZM2G147335 or GRMZM2G065552 or GRMZM2G147335 or GRMZM2G158261 or GRMZM2G147335 or GRMZM2G018080 or GRMZM2G147335 or GRMZM2G315806 or GRMZM2G147335 or GRMZM2G087180 or GRMZM2G147335 or GRMZM2G044128 or GRMZM2G147335 or GRMZM2G384516 or GRMZM2G147335 or GRMZM2G082365 or GRMZM2G147335 or GRMZM2G174716 or GRMZM2G147335 or GRMZM2G060322 or GRMZM2G147335 or GRMZM2G368134 or GRMZM2G147335 or GRMZM2G172956 or GRMZM2G032419 or GRMZM2G174149 or GRMZM2G032419 or AC216010.3_FGP001 or GRMZM2G032419 or GRMZM2G046088 or GRMZM2G032419 or GRMZM2G066394 or GRMZM2G032419 or GRMZM2G075431 or GRMZM2G032419 or GRMZM2G101383 or GRMZM2G032419 or GRMZM2G100497 or GRMZM2G032419 or GRMZM2G043948 or GRMZM2G032419 or GRMZM2G065552 or GRMZM2G032419 or GRMZM2G158261 or GRMZM2G032419 or GRMZM2G018080 or GRMZM2G032419 or GRMZM2G315806 or GRMZM2G032419 or GRMZM2G087180 or GRMZM2G032419 or GRMZM2G044128 or GRMZM2G032419 or GRMZM2G384516 or GRMZM2G032419 or GRMZM2G082365 or GRMZM2G032419 or GRMZM2G174716 or GRMZM2G032419 or GRMZM2G060322 or GRMZM2G032419 or GRMZM2G368134 or GRMZM2G032419 or GRMZM2G172956 or GRMZM2G174149 or AC216010.3_FGP001 or GRMZM2G174149 or GRMZM2G046088 or GRMZM2G174149 or GRMZM2G066394 or GRMZM2G174149 or GRMZM2G075431 or GRMZM2G174149 or GRMZM2G101383 or GRMZM2G174149 or GRMZM2G100497 or GRMZM2G174149 or GRMZM2G043948 or GRMZM2G174149 or GRMZM2G065552 or GRMZM2G174149 or GRMZM2G158261 or GRMZM2G174149 or GRMZM2G018080 or GRMZM2G174149 or GRMZM2G315806 or GRMZM2G174149 or GRMZM2G087180 or GRMZM2G174149 or GRMZM2G044128 or GRMZM2G174149 or GRMZM2G384516 or GRMZM2G174149 or GRMZM2G082365 or GRMZM2G174149 or GRMZM2G174716 or GRMZM2G174149 or GRMZM2G060322 or GRMZM2G174149 or GRMZM2G368134 or GRMZM2G174149 or GRMZM2G172956 or AC216010.3_FGP001 or GRMZM2G046088 or AC216010.3_FGP001 or GRMZM2G066394 or AC216010.3_FGP001 or GRMZM2G075431 or AC216010.3_FGP001 or GRMZM2G101383 or AC216010.3_FGP001 or GRMZM2G100497 or AC216010.3_FGP001 or GRMZM2G043948 or AC216010.3_FGP001 or GRMZM2G065552 or AC216010.3_FGP001 or GRMZM2G158261 or AC216010.3_FGP001 or GRMZM2G018080 or AC216010.3_FGP001 or GRMZM2G315806 or AC216010.3_FGP001 or GRMZM2G087180 or AC216010.3_FGP001 or GRMZM2G044128 or AC216010.3_FGP001 or GRMZM2G384516 or AC216010.3_FGP001 or GRMZM2G082365 or AC216010.3_FGP001 or GRMZM2G174716 or AC216010.3_FGP001 or GRMZM2G060322 or AC216010.3_FGP001 or GRMZM2G368134 or AC216010.3_FGP001 or GRMZM2G172956 or GRMZM2G046088 or GRMZM2G066394 or GRMZM2G046088 or GRMZM2G075431 or GRMZM2G046088 or GRMZM2G101383 or GRMZM2G046088 or GRMZM2G100497 or GRMZM2G046088 or GRMZM2G043948 or GRMZM2G046088 or GRMZM2G065552 or GRMZM2G046088 or GRMZM2G158261 or GRMZM2G046088 or GRMZM2G018080 or GRMZM2G046088 or GRMZM2G315806 or GRMZM2G046088 or GRMZM2G087180 or GRMZM2G046088 or GRMZM2G044128 or GRMZM2G046088 or GRMZM2G384516 or GRMZM2G046088 or GRMZM2G082365 or GRMZM2G046088 or GRMZM2G174716 or GRMZM2G046088 or GRMZM2G060322 or GRMZM2G046088 or GRMZM2G368134 or GRMZM2G046088 or GRMZM2G172956 or GRMZM2G066394 or GRMZM2G075431 or GRMZM2G066394 or GRMZM2G101383 or GRMZM2G066394 or GRMZM2G100497 or GRMZM2G066394 or GRMZM2G043948 or GRMZM2G066394 or GRMZM2G065552 or GRMZM2G066394 or GRMZM2G158261 or GRMZM2G066394 or GRMZM2G018080 or GRMZM2G066394 or GRMZM2G315806 or GRMZM2G066394 or GRMZM2G087180 or GRMZM2G066394 or GRMZM2G044128 or GRMZM2G066394 or GRMZM2G384516 or GRMZM2G066394 or GRMZM2G082365 or GRMZM2G066394 or GRMZM2G174716 or GRMZM2G066394 or GRMZM2G060322 or GRMZM2G066394 or GRMZM2G368134 or GRMZM2G066394 or GRMZM2G172956 or GRMZM2G075431 or GRMZM2G101383 or GRMZM2G075431 or GRMZM2G100497 or GRMZM2G075431 or GRMZM2G043948 or GRMZM2G075431 or GRMZM2G065552 or GRMZM2G075431 or GRMZM2G158261 or GRMZM2G075431 or GRMZM2G018080 or GRMZM2G075431 or GRMZM2G315806 or GRMZM2G075431 or GRMZM2G087180 or GRMZM2G075431 or GRMZM2G044128 or GRMZM2G075431 or GRMZM2G384516 or GRMZM2G075431 or GRMZM2G082365 or GRMZM2G075431 or GRMZM2G174716 or GRMZM2G075431 or GRMZM2G060322 or GRMZM2G075431 or GRMZM2G368134 or GRMZM2G075431 or GRMZM2G172956 or GRMZM2G101383 or GRMZM2G100497 or GRMZM2G101383 or GRMZM2G043948 or GRMZM2G101383 or GRMZM2G065552 or GRMZM2G101383 or GRMZM2G158261 or GRMZM2G101383 or GRMZM2G018080 or GRMZM2G101383 or GRMZM2G315806 or GRMZM2G101383 or GRMZM2G087180 or GRMZM2G101383 or GRMZM2G044128 or GRMZM2G101383 or GRMZM2G384516 or GRMZM2G101383 or GRMZM2G082365 or GRMZM2G101383 or GRMZM2G174716 or GRMZM2G101383 or GRMZM2G060322 or GRMZM2G101383 or GRMZM2G368134 or GRMZM2G101383 or GRMZM2G172956 or GRMZM2G100497 or GRMZM2G043948 or GRMZM2G100497 or GRMZM2G065552 or GRMZM2G100497 or GRMZM2G158261 or GRMZM2G100497 or GRMZM2G018080 or GRMZM2G100497 or GRMZM2G315806 or GRMZM2G100497 or GRMZM2G087180 or GRMZM2G100497 or GRMZM2G044128 or GRMZM2G100497 or GRMZM2G384516 or GRMZM2G100497 or GRMZM2G082365 or GRMZM2G100497 or GRMZM2G174716 or GRMZM2G100497 or GRMZM2G060322 or GRMZM2G100497 or GRMZM2G368134 or GRMZM2G100497 or GRMZM2G172956 or GRMZM2G043948 or GRMZM2G065552 or GRMZM2G043948 or GRMZM2G158261 or GRMZM2G043948 or GRMZM2G018080 or GRMZM2G043948 or GRMZM2G315806 or GRMZM2G043948 or GRMZM2G087180 or GRMZM2G043948 or GRMZM2G044128 or GRMZM2G043948 or GRMZM2G384516 or GRMZM2G043948 or GRMZM2G082365 or GRMZM2G043948 or GRMZM2G174716 or GRMZM2G043948 or GRMZM2G060322 or GRMZM2G043948 or GRMZM2G368134 or GRMZM2G043948 or GRMZM2G172956 or GRMZM2G065552 or GRMZM2G158261 or GRMZM2G065552 or GRMZM2G018080 or GRMZM2G065552 or GRMZM2G315806 or GRMZM2G065552 or GRMZM2G087180 or GRMZM2G065552 or GRMZM2G044128 or GRMZM2G065552 or GRMZM2G384516 or GRMZM2G065552 or GRMZM2G082365 or GRMZM2G065552 or GRMZM2G174716 or GRMZM2G065552 or GRMZM2G060322 or GRMZM2G065552 or GRMZM2G368134 or GRMZM2G065552 or GRMZM2G172956 or GRMZM2G158261 or GRMZM2G018080 or GRMZM2G158261 or GRMZM2G315806 or GRMZM2G158261 or GRMZM2G087180 or GRMZM2G158261 or GRMZM2G044128 or GRMZM2G158261 or GRMZM2G384516 or GRMZM2G158261 or GRMZM2G082365 or GRMZM2G158261 or GRMZM2G174716 or GRMZM2G158261 or GRMZM2G060322 or GRMZM2G158261 or GRMZM2G368134 or GRMZM2G158261 or GRMZM2G172956 or GRMZM2G018080 or GRMZM2G315806 or GRMZM2G018080 or GRMZM2G087180 or GRMZM2G018080 or GRMZM2G044128 or GRMZM2G018080 or GRMZM2G384516 or GRMZM2G018080 or GRMZM2G082365 or GRMZM2G018080 or GRMZM2G174716 or GRMZM2G018080 or GRMZM2G060322 or GRMZM2G018080 or GRMZM2G368134 or GRMZM2G018080 or GRMZM2G172956 or GRMZM2G315806 or GRMZM2G087180 or GRMZM2G315806 or GRMZM2G044128 or GRMZM2G315806 or GRMZM2G384516 or GRMZM2G315806 or GRMZM2G082365 or GRMZM2G315806 or GRMZM2G174716 or GRMZM2G315806 or GRMZM2G060322 or GRMZM2G315806 or GRMZM2G368134 or GRMZM2G315806 or GRMZM2G172956 or GRMZM2G087180 or GRMZM2G044128 or GRMZM2G087180 or GRMZM2G384516 or GRMZM2G087180 or GRMZM2G082365 or GRMZM2G087180 or GRMZM2G174716 or GRMZM2G087180 or GRMZM2G060322 or GRMZM2G087180 or GRMZM2G368134 or GRMZM2G087180 or GRMZM2G172956 or GRMZM2G044128 or GRMZM2G384516 or GRMZM2G044128 or GRMZM2G082365 or GRMZM2G044128 or GRMZM2G174716 or GRMZM2G044128 or GRMZM2G060322 or GRMZM2G044128 or GRMZM2G368134 or GRMZM2G044128 or GRMZM2G172956 or GRMZM2G384516 or GRMZM2G082365 or GRMZM2G384516 or GRMZM2G174716 or GRMZM2G384516 or GRMZM2G060322 or GRMZM2G384516 or GRMZM2G368134 or GRMZM2G384516 or GRMZM2G172956 or GRMZM2G082365 or GRMZM2G174716 or GRMZM2G082365 or GRMZM2G060322 or GRMZM2G082365 or GRMZM2G368134 or GRMZM2G082365 or GRMZM2G172956 or GRMZM2G174716 or GRMZM2G060322 or GRMZM2G174716 or GRMZM2G368134 or GRMZM2G174716 or GRMZM2G172956 or GRMZM2G060322 or GRMZM2G368134 or GRMZM2G060322 or GRMZM2G172956 or GRMZM2G368134 or GRMZM2G172956

1861. MR01028[d]
   tRNA-Uridine-38-40 ⇌ tRNA-Pseudouridine-38-40  (d)
   Genes: GRMZM2G173137 or GRMZM2G096553 or GRMZM2G173137 or GRMZM2G459702 or GRMZM2G173137 or GRMZM2G463359 or GRMZM2G173137 or GRMZM2G416191 or GRMZM2G173137 or GRMZM2G110140 or GRMZM2G173137 or GRMZM2G050765 or GRMZM2G173137 or GRMZM2G151200 or GRMZM2G173137 or IDP2361 or GRMZM2G173137 or GRMZM2G095782 or GRMZM2G173137 or GRMZM2G147335 or GRMZM2G173137 or GRMZM2G032419 or GRMZM2G173137 or GRMZM2G174149 or GRMZM2G173137 or AC216010.3_FGP001 or GRMZM2G173137 or GRMZM2G046088 or GRMZM2G173137 or GRMZM2G066394 or GRMZM2G173137 or GRMZM2G075431 or GRMZM2G173137 or GRMZM2G101383 or GRMZM2G173137 or GRMZM2G100497 or GRMZM2G173137 or GRMZM2G043948 or GRMZM2G173137 or GRMZM2G065552 or GRMZM2G173137 or GRMZM2G158261 or GRMZM2G173137 or GRMZM2G018080 or GRMZM2G173137 or GRMZM2G315806 or GRMZM2G173137 or GRMZM2G087180 or GRMZM2G173137 or GRMZM2G044128 or GRMZM2G173137 or GRMZM2G384516 or GRMZM2G173137 or GRMZM2G082365 or GRMZM2G173137 or GRMZM2G174716 or GRMZM2G173137 or GRMZM2G060322 or GRMZM2G173137 or GRMZM2G368134 or GRMZM2G173137 or GRMZM2G172956 or GRMZM2G096553 or GRMZM2G459702 or GRMZM2G096553 or GRMZM2G463359 or GRMZM2G096553 or GRMZM2G416191 or GRMZM2G096553 or GRMZM2G110140 or GRMZM2G096553 or GRMZM2G050765 or GRMZM2G096553 or GRMZM2G151200 or GRMZM2G096553 or IDP2361 or GRMZM2G096553 or GRMZM2G095782 or GRMZM2G096553 or GRMZM2G147335 or GRMZM2G096553 or GRMZM2G032419 or GRMZM2G096553 or GRMZM2G174149 or GRMZM2G096553 or AC216010.3_FGP001 or GRMZM2G096553 or GRMZM2G046088 or GRMZM2G096553 or GRMZM2G066394 or GRMZM2G096553 or GRMZM2G075431 or GRMZM2G096553 or GRMZM2G101383 or GRMZM2G096553 or GRMZM2G100497 or GRMZM2G096553 or GRMZM2G043948 or GRMZM2G096553 or GRMZM2G065552 or GRMZM2G096553 or GRMZM2G158261 or GRMZM2G096553 or GRMZM2G018080 or GRMZM2G096553 or GRMZM2G315806 or GRMZM2G096553 or GRMZM2G087180 or GRMZM2G096553 or GRMZM2G044128 or GRMZM2G096553 or GRMZM2G384516 or GRMZM2G096553 or GRMZM2G082365 or GRMZM2G096553 or GRMZM2G174716 or GRMZM2G096553 or GRMZM2G060322 or GRMZM2G096553 or GRMZM2G368134 or GRMZM2G096553 or GRMZM2G172956 or GRMZM2G459702 or GRMZM2G463359 or GRMZM2G459702 or GRMZM2G416191 or GRMZM2G459702 or GRMZM2G110140 or GRMZM2G459702 or GRMZM2G050765 or GRMZM2G459702 or GRMZM2G151200 or GRMZM2G459702 or IDP2361 or GRMZM2G459702 or GRMZM2G095782 or GRMZM2G459702 or GRMZM2G147335 or GRMZM2G459702 or GRMZM2G032419 or GRMZM2G459702 or GRMZM2G174149 or GRMZM2G459702 or AC216010.3_FGP001 or GRMZM2G459702 or GRMZM2G046088 or GRMZM2G459702 or GRMZM2G066394 or GRMZM2G459702 or GRMZM2G075431 or GRMZM2G459702 or GRMZM2G101383 or GRMZM2G459702 or GRMZM2G100497 or GRMZM2G459702 or GRMZM2G043948 or GRMZM2G459702 or GRMZM2G065552 or GRMZM2G459702 or GRMZM2G158261 or GRMZM2G459702 or GRMZM2G018080 or GRMZM2G459702 or GRMZM2G315806 or GRMZM2G459702 or GRMZM2G087180 or GRMZM2G459702 or GRMZM2G044128 or GRMZM2G459702 or GRMZM2G384516 or GRMZM2G459702 or GRMZM2G082365 or GRMZM2G459702 or GRMZM2G174716 or GRMZM2G459702 or GRMZM2G060322 or GRMZM2G459702 or GRMZM2G368134 or GRMZM2G459702 or GRMZM2G172956 or GRMZM2G463359 or GRMZM2G416191 or GRMZM2G463359 or GRMZM2G110140 or GRMZM2G463359 or GRMZM2G050765 or GRMZM2G463359 or GRMZM2G151200 or GRMZM2G463359 or IDP2361 or GRMZM2G463359 or GRMZM2G095782 or GRMZM2G463359 or GRMZM2G147335 or GRMZM2G463359 or GRMZM2G032419 or GRMZM2G463359 or GRMZM2G174149 or GRMZM2G463359 or AC216010.3_FGP001 or GRMZM2G463359 or GRMZM2G046088 or GRMZM2G463359 or GRMZM2G066394 or GRMZM2G463359 or GRMZM2G075431 or GRMZM2G463359 or GRMZM2G101383 or GRMZM2G463359 or GRMZM2G100497 or GRMZM2G463359 or GRMZM2G043948 or GRMZM2G463359 or GRMZM2G065552 or GRMZM2G463359 or GRMZM2G158261 or GRMZM2G463359 or GRMZM2G018080 or GRMZM2G463359 or GRMZM2G315806 or GRMZM2G463359 or GRMZM2G087180 or GRMZM2G463359 or GRMZM2G044128 or GRMZM2G463359 or GRMZM2G384516 or GRMZM2G463359 or GRMZM2G082365 or GRMZM2G463359 or GRMZM2G174716 or GRMZM2G463359 or GRMZM2G060322 or GRMZM2G463359 or GRMZM2G368134 or GRMZM2G463359 or GRMZM2G172956 or GRMZM2G416191 or GRMZM2G110140 or GRMZM2G416191 or GRMZM2G050765 or GRMZM2G416191 or GRMZM2G151200 or GRMZM2G416191 or IDP2361 or GRMZM2G416191 or GRMZM2G095782 or GRMZM2G416191 or GRMZM2G147335 or GRMZM2G416191 or GRMZM2G032419 or GRMZM2G416191 or GRMZM2G174149 or GRMZM2G416191 or AC216010.3_FGP001 or GRMZM2G416191 or GRMZM2G046088 or GRMZM2G416191 or GRMZM2G066394 or GRMZM2G416191 or GRMZM2G075431 or GRMZM2G416191 or GRMZM2G101383 or GRMZM2G416191 or GRMZM2G100497 or GRMZM2G416191 or GRMZM2G043948 or GRMZM2G416191 or GRMZM2G065552 or GRMZM2G416191 or GRMZM2G158261 or GRMZM2G416191 or GRMZM2G018080 or GRMZM2G416191 or GRMZM2G315806 or GRMZM2G416191 or GRMZM2G087180 or GRMZM2G416191 or GRMZM2G044128 or GRMZM2G416191 or GRMZM2G384516 or GRMZM2G416191 or GRMZM2G082365 or GRMZM2G416191 or GRMZM2G174716 or GRMZM2G416191 or GRMZM2G060322 or GRMZM2G416191 or GRMZM2G368134 or GRMZM2G416191 or GRMZM2G172956 or GRMZM2G110140 or GRMZM2G050765 or GRMZM2G110140 or GRMZM2G151200 or GRMZM2G110140 or IDP2361 or GRMZM2G110140 or GRMZM2G095782 or GRMZM2G110140 or GRMZM2G147335 or GRMZM2G110140 or GRMZM2G032419 or GRMZM2G110140 or GRMZM2G174149 or GRMZM2G110140 or AC216010.3_FGP001 or GRMZM2G110140 or GRMZM2G046088 or GRMZM2G110140 or GRMZM2G066394 or GRMZM2G110140 or GRMZM2G075431 or GRMZM2G110140 or GRMZM2G101383 or GRMZM2G110140 or GRMZM2G100497 or GRMZM2G110140 or GRMZM2G043948 or GRMZM2G110140 or GRMZM2G065552 or GRMZM2G110140 or GRMZM2G158261 or GRMZM2G110140 or GRMZM2G018080 or GRMZM2G110140 or GRMZM2G315806 or GRMZM2G110140 or GRMZM2G087180 or GRMZM2G110140 or GRMZM2G044128 or GRMZM2G110140 or GRMZM2G384516 or GRMZM2G110140 or GRMZM2G082365 or GRMZM2G110140 or GRMZM2G174716 or GRMZM2G110140 or GRMZM2G060322 or GRMZM2G110140 or GRMZM2G368134 or GRMZM2G110140 or GRMZM2G172956 or GRMZM2G050765 or GRMZM2G151200 or GRMZM2G050765 or IDP2361 or GRMZM2G050765 or GRMZM2G095782 or GRMZM2G050765 or GRMZM2G147335 or GRMZM2G050765 or GRMZM2G032419 or GRMZM2G050765 or GRMZM2G174149 or GRMZM2G050765 or AC216010.3_FGP001 or GRMZM2G050765 or GRMZM2G046088 or GRMZM2G050765 or GRMZM2G066394 or GRMZM2G050765 or GRMZM2G075431 or GRMZM2G050765 or GRMZM2G101383 or GRMZM2G050765 or GRMZM2G100497 or GRMZM2G050765 or GRMZM2G043948 or GRMZM2G050765 or GRMZM2G065552 or GRMZM2G050765 or GRMZM2G158261 or GRMZM2G050765 or GRMZM2G018080 or GRMZM2G050765 or GRMZM2G315806 or GRMZM2G050765 or GRMZM2G087180 or GRMZM2G050765 or GRMZM2G044128 or GRMZM2G050765 or GRMZM2G384516 or GRMZM2G050765 or GRMZM2G082365 or GRMZM2G050765 or GRMZM2G174716 or GRMZM2G050765 or GRMZM2G060322 or GRMZM2G050765 or GRMZM2G368134 or GRMZM2G050765 or GRMZM2G172956 or GRMZM2G151200 or IDP2361 or GRMZM2G151200 or GRMZM2G095782 or GRMZM2G151200 or GRMZM2G147335 or GRMZM2G151200 or GRMZM2G032419 or GRMZM2G151200 or GRMZM2G174149 or GRMZM2G151200 or AC216010.3_FGP001 or GRMZM2G151200 or GRMZM2G046088 or GRMZM2G151200 or GRMZM2G066394 or GRMZM2G151200 or GRMZM2G075431 or GRMZM2G151200 or GRMZM2G101383 or GRMZM2G151200 or GRMZM2G100497 or GRMZM2G151200 or GRMZM2G043948 or GRMZM2G151200 or GRMZM2G065552 or GRMZM2G151200 or GRMZM2G158261 or GRMZM2G151200 or GRMZM2G018080 or GRMZM2G151200 or GRMZM2G315806 or GRMZM2G151200 or GRMZM2G087180 or GRMZM2G151200 or GRMZM2G044128 or GRMZM2G151200 or GRMZM2G384516 or GRMZM2G151200 or GRMZM2G082365 or GRMZM2G151200 or GRMZM2G174716 or GRMZM2G151200 or GRMZM2G060322 or GRMZM2G151200 or GRMZM2G368134 or GRMZM2G151200 or GRMZM2G172956 or IDP2361 or GRMZM2G095782 or IDP2361 or GRMZM2G147335 or IDP2361 or GRMZM2G032419 or IDP2361 or GRMZM2G174149 or IDP2361 or AC216010.3_FGP001 or IDP2361 or GRMZM2G046088 or IDP2361 or GRMZM2G066394 or IDP2361 or GRMZM2G075431 or IDP2361 or GRMZM2G101383 or IDP2361 or GRMZM2G100497 or IDP2361 or GRMZM2G043948 or IDP2361 or GRMZM2G065552 or IDP2361 or GRMZM2G158261 or IDP2361 or GRMZM2G018080 or IDP2361 or GRMZM2G315806 or IDP2361 or GRMZM2G087180 or IDP2361 or GRMZM2G044128 or IDP2361 or GRMZM2G384516 or IDP2361 or GRMZM2G082365 or IDP2361 or GRMZM2G174716 or IDP2361 or GRMZM2G060322 or IDP2361 or GRMZM2G368134 or IDP2361 or GRMZM2G172956 or GRMZM2G095782 or GRMZM2G147335 or GRMZM2G095782 or GRMZM2G032419 or GRMZM2G095782 or GRMZM2G174149 or GRMZM2G095782 or AC216010.3_FGP001 or GRMZM2G095782 or GRMZM2G046088 or GRMZM2G095782 or GRMZM2G066394 or GRMZM2G095782 or GRMZM2G075431 or GRMZM2G095782 or GRMZM2G101383 or GRMZM2G095782 or GRMZM2G100497 or GRMZM2G095782 or GRMZM2G043948 or GRMZM2G095782 or GRMZM2G065552 or GRMZM2G095782 or GRMZM2G158261 or GRMZM2G095782 or GRMZM2G018080 or GRMZM2G095782 or GRMZM2G315806 or GRMZM2G095782 or GRMZM2G087180 or GRMZM2G095782 or GRMZM2G044128 or GRMZM2G095782 or GRMZM2G384516 or GRMZM2G095782 or GRMZM2G082365 or GRMZM2G095782 or GRMZM2G174716 or GRMZM2G095782 or GRMZM2G060322 or GRMZM2G095782 or GRMZM2G368134 or GRMZM2G095782 or GRMZM2G172956 or GRMZM2G147335 or GRMZM2G032419 or GRMZM2G147335 or GRMZM2G174149 or GRMZM2G147335 or AC216010.3_FGP001 or GRMZM2G147335 or GRMZM2G046088 or GRMZM2G147335 or GRMZM2G066394 or GRMZM2G147335 or GRMZM2G075431 or GRMZM2G147335 or GRMZM2G101383 or GRMZM2G147335 or GRMZM2G100497 or GRMZM2G147335 or GRMZM2G043948 or GRMZM2G147335 or GRMZM2G065552 or GRMZM2G147335 or GRMZM2G158261 or GRMZM2G147335 or GRMZM2G018080 or GRMZM2G147335 or GRMZM2G315806 or GRMZM2G147335 or GRMZM2G087180 or GRMZM2G147335 or GRMZM2G044128 or GRMZM2G147335 or GRMZM2G384516 or GRMZM2G147335 or GRMZM2G082365 or GRMZM2G147335 or GRMZM2G174716 or GRMZM2G147335 or GRMZM2G060322 or GRMZM2G147335 or GRMZM2G368134 or GRMZM2G147335 or GRMZM2G172956 or GRMZM2G032419 or GRMZM2G174149 or GRMZM2G032419 or AC216010.3_FGP001 or GRMZM2G032419 or GRMZM2G046088 or GRMZM2G032419 or GRMZM2G066394 or GRMZM2G032419 or GRMZM2G075431 or GRMZM2G032419 or GRMZM2G101383 or GRMZM2G032419 or GRMZM2G100497 or GRMZM2G032419 or GRMZM2G043948 or GRMZM2G032419 or GRMZM2G065552 or GRMZM2G032419 or GRMZM2G158261 or GRMZM2G032419 or GRMZM2G018080 or GRMZM2G032419 or GRMZM2G315806 or GRMZM2G032419 or GRMZM2G087180 or GRMZM2G032419 or GRMZM2G044128 or GRMZM2G032419 or GRMZM2G384516 or GRMZM2G032419 or GRMZM2G082365 or GRMZM2G032419 or GRMZM2G174716 or GRMZM2G032419 or GRMZM2G060322 or GRMZM2G032419 or GRMZM2G368134 or GRMZM2G032419 or GRMZM2G172956 or GRMZM2G174149 or AC216010.3_FGP001 or GRMZM2G174149 or GRMZM2G046088 or GRMZM2G174149 or GRMZM2G066394 or GRMZM2G174149 or GRMZM2G075431 or GRMZM2G174149 or GRMZM2G101383 or GRMZM2G174149 or GRMZM2G100497 or GRMZM2G174149 or GRMZM2G043948 or GRMZM2G174149 or GRMZM2G065552 or GRMZM2G174149 or GRMZM2G158261 or GRMZM2G174149 or GRMZM2G018080 or GRMZM2G174149 or GRMZM2G315806 or GRMZM2G174149 or GRMZM2G087180 or GRMZM2G174149 or GRMZM2G044128 or GRMZM2G174149 or GRMZM2G384516 or GRMZM2G174149 or GRMZM2G082365 or GRMZM2G174149 or GRMZM2G174716 or GRMZM2G174149 or GRMZM2G060322 or GRMZM2G174149 or GRMZM2G368134 or GRMZM2G174149 or GRMZM2G172956 or AC216010.3_FGP001 or GRMZM2G046088 or AC216010.3_FGP001 or GRMZM2G066394 or AC216010.3_FGP001 or GRMZM2G075431 or AC216010.3_FGP001 or GRMZM2G101383 or AC216010.3_FGP001 or GRMZM2G100497 or AC216010.3_FGP001 or GRMZM2G043948 or AC216010.3_FGP001 or GRMZM2G065552 or AC216010.3_FGP001 or GRMZM2G158261 or AC216010.3_FGP001 or GRMZM2G018080 or AC216010.3_FGP001 or GRMZM2G315806 or AC216010.3_FGP001 or GRMZM2G087180 or AC216010.3_FGP001 or GRMZM2G044128 or AC216010.3_FGP001 or GRMZM2G384516 or AC216010.3_FGP001 or GRMZM2G082365 or AC216010.3_FGP001 or GRMZM2G174716 or AC216010.3_FGP001 or GRMZM2G060322 or AC216010.3_FGP001 or GRMZM2G368134 or AC216010.3_FGP001 or GRMZM2G172956 or GRMZM2G046088 or GRMZM2G066394 or GRMZM2G046088 or GRMZM2G075431 or GRMZM2G046088 or GRMZM2G101383 or GRMZM2G046088 or GRMZM2G100497 or GRMZM2G046088 or GRMZM2G043948 or GRMZM2G046088 or GRMZM2G065552 or GRMZM2G046088 or GRMZM2G158261 or GRMZM2G046088 or GRMZM2G018080 or GRMZM2G046088 or GRMZM2G315806 or GRMZM2G046088 or GRMZM2G087180 or GRMZM2G046088 or GRMZM2G044128 or GRMZM2G046088 or GRMZM2G384516 or GRMZM2G046088 or GRMZM2G082365 or GRMZM2G046088 or GRMZM2G174716 or GRMZM2G046088 or GRMZM2G060322 or GRMZM2G046088 or GRMZM2G368134 or GRMZM2G046088 or GRMZM2G172956 or GRMZM2G066394 or GRMZM2G075431 or GRMZM2G066394 or GRMZM2G101383 or GRMZM2G066394 or GRMZM2G100497 or GRMZM2G066394 or GRMZM2G043948 or GRMZM2G066394 or GRMZM2G065552 or GRMZM2G066394 or GRMZM2G158261 or GRMZM2G066394 or GRMZM2G018080 or GRMZM2G066394 or GRMZM2G315806 or GRMZM2G066394 or GRMZM2G087180 or GRMZM2G066394 or GRMZM2G044128 or GRMZM2G066394 or GRMZM2G384516 or GRMZM2G066394 or GRMZM2G082365 or GRMZM2G066394 or GRMZM2G174716 or GRMZM2G066394 or GRMZM2G060322 or GRMZM2G066394 or GRMZM2G368134 or GRMZM2G066394 or GRMZM2G172956 or GRMZM2G075431 or GRMZM2G101383 or GRMZM2G075431 or GRMZM2G100497 or GRMZM2G075431 or GRMZM2G043948 or GRMZM2G075431 or GRMZM2G065552 or GRMZM2G075431 or GRMZM2G158261 or GRMZM2G075431 or GRMZM2G018080 or GRMZM2G075431 or GRMZM2G315806 or GRMZM2G075431 or GRMZM2G087180 or GRMZM2G075431 or GRMZM2G044128 or GRMZM2G075431 or GRMZM2G384516 or GRMZM2G075431 or GRMZM2G082365 or GRMZM2G075431 or GRMZM2G174716 or GRMZM2G075431 or GRMZM2G060322 or GRMZM2G075431 or GRMZM2G368134 or GRMZM2G075431 or GRMZM2G172956 or GRMZM2G101383 or GRMZM2G100497 or GRMZM2G101383 or GRMZM2G043948 or GRMZM2G101383 or GRMZM2G065552 or GRMZM2G101383 or GRMZM2G158261 or GRMZM2G101383 or GRMZM2G018080 or GRMZM2G101383 or GRMZM2G315806 or GRMZM2G101383 or GRMZM2G087180 or GRMZM2G101383 or GRMZM2G044128 or GRMZM2G101383 or GRMZM2G384516 or GRMZM2G101383 or GRMZM2G082365 or GRMZM2G101383 or GRMZM2G174716 or GRMZM2G101383 or GRMZM2G060322 or GRMZM2G101383 or GRMZM2G368134 or GRMZM2G101383 or GRMZM2G172956 or GRMZM2G100497 or GRMZM2G043948 or GRMZM2G100497 or GRMZM2G065552 or GRMZM2G100497 or GRMZM2G158261 or GRMZM2G100497 or GRMZM2G018080 or GRMZM2G100497 or GRMZM2G315806 or GRMZM2G100497 or GRMZM2G087180 or GRMZM2G100497 or GRMZM2G044128 or GRMZM2G100497 or GRMZM2G384516 or GRMZM2G100497 or GRMZM2G082365 or GRMZM2G100497 or GRMZM2G174716 or GRMZM2G100497 or GRMZM2G060322 or GRMZM2G100497 or GRMZM2G368134 or GRMZM2G100497 or GRMZM2G172956 or GRMZM2G043948 or GRMZM2G065552 or GRMZM2G043948 or GRMZM2G158261 or GRMZM2G043948 or GRMZM2G018080 or GRMZM2G043948 or GRMZM2G315806 or GRMZM2G043948 or GRMZM2G087180 or GRMZM2G043948 or GRMZM2G044128 or GRMZM2G043948 or GRMZM2G384516 or GRMZM2G043948 or GRMZM2G082365 or GRMZM2G043948 or GRMZM2G174716 or GRMZM2G043948 or GRMZM2G060322 or GRMZM2G043948 or GRMZM2G368134 or GRMZM2G043948 or GRMZM2G172956 or GRMZM2G065552 or GRMZM2G158261 or GRMZM2G065552 or GRMZM2G018080 or GRMZM2G065552 or GRMZM2G315806 or GRMZM2G065552 or GRMZM2G087180 or GRMZM2G065552 or GRMZM2G044128 or GRMZM2G065552 or GRMZM2G384516 or GRMZM2G065552 or GRMZM2G082365 or GRMZM2G065552 or GRMZM2G174716 or GRMZM2G065552 or GRMZM2G060322 or GRMZM2G065552 or GRMZM2G368134 or GRMZM2G065552 or GRMZM2G172956 or GRMZM2G158261 or GRMZM2G018080 or GRMZM2G158261 or GRMZM2G315806 or GRMZM2G158261 or GRMZM2G087180 or GRMZM2G158261 or GRMZM2G044128 or GRMZM2G158261 or GRMZM2G384516 or GRMZM2G158261 or GRMZM2G082365 or GRMZM2G158261 or GRMZM2G174716 or GRMZM2G158261 or GRMZM2G060322 or GRMZM2G158261 or GRMZM2G368134 or GRMZM2G158261 or GRMZM2G172956 or GRMZM2G018080 or GRMZM2G315806 or GRMZM2G018080 or GRMZM2G087180 or GRMZM2G018080 or GRMZM2G044128 or GRMZM2G018080 or GRMZM2G384516 or GRMZM2G018080 or GRMZM2G082365 or GRMZM2G018080 or GRMZM2G174716 or GRMZM2G018080 or GRMZM2G060322 or GRMZM2G018080 or GRMZM2G368134 or GRMZM2G018080 or GRMZM2G172956 or GRMZM2G315806 or GRMZM2G087180 or GRMZM2G315806 or GRMZM2G044128 or GRMZM2G315806 or GRMZM2G384516 or GRMZM2G315806 or GRMZM2G082365 or GRMZM2G315806 or GRMZM2G174716 or GRMZM2G315806 or GRMZM2G060322 or GRMZM2G315806 or GRMZM2G368134 or GRMZM2G315806 or GRMZM2G172956 or GRMZM2G087180 or GRMZM2G044128 or GRMZM2G087180 or GRMZM2G384516 or GRMZM2G087180 or GRMZM2G082365 or GRMZM2G087180 or GRMZM2G174716 or GRMZM2G087180 or GRMZM2G060322 or GRMZM2G087180 or GRMZM2G368134 or GRMZM2G087180 or GRMZM2G172956 or GRMZM2G044128 or GRMZM2G384516 or GRMZM2G044128 or GRMZM2G082365 or GRMZM2G044128 or GRMZM2G174716 or GRMZM2G044128 or GRMZM2G060322 or GRMZM2G044128 or GRMZM2G368134 or GRMZM2G044128 or GRMZM2G172956 or GRMZM2G384516 or GRMZM2G082365 or GRMZM2G384516 or GRMZM2G174716 or GRMZM2G384516 or GRMZM2G060322 or GRMZM2G384516 or GRMZM2G368134 or GRMZM2G384516 or GRMZM2G172956 or GRMZM2G082365 or GRMZM2G174716 or GRMZM2G082365 or GRMZM2G060322 or GRMZM2G082365 or GRMZM2G368134 or GRMZM2G082365 or GRMZM2G172956 or GRMZM2G174716 or GRMZM2G060322 or GRMZM2G174716 or GRMZM2G368134 or GRMZM2G174716 or GRMZM2G172956 or GRMZM2G060322 or GRMZM2G368134 or GRMZM2G060322 or GRMZM2G172956 or GRMZM2G368134 or GRMZM2G172956

1862. MR01030[x]
   3-Ketoacyl-CoA + CoA → Saturated-Fatty-Acyl-CoA + Acetyl-CoA  (compartment x)
   Genes: GRMZM2G110201

1863. MR01033[c]
   5-O-Caffeoylshikimic Acid → Caffeate  (cytosol)

1864. MR00575_mod[c]
   2 Caffeate + Oxygen → 2 Caffeoquinone + 2 H2O  (cytosol)
   Genes: GRMZM2G121605 or AC209206.3_FGP014 or GRMZM2G121605 or AC233851.1_FGP017 or AC209206.3_FGP014 or AC233851.1_FGP017

1865. MR00576[c]
   H2O + Caffeoquinone → 3-(2-propenoic acid)-4,6-hydroxy cyclohexa-2,5-dienone + H+  (cytosol)

1866. MR00946[c]
   H+ + 3-(2-propenoic acid)-4,6-hydroxy cyclohexa-2,5-dienone → 3,4,6-trihydroxy-cis-cinnamate  (cytosol)

1867. MR00577[c]
   3,4,6-trihydroxy-cis-cinnamate + H+ → Esculetin + H2O  (cytosol)

1868. MR00626[c]
   Caffeate → 2'-Hydroxy Caffeic Acid + Demethylated-Methyl-Acceptors  (cytosol)

1869. MR00961[c]
   2'-Hydroxy Caffeic Acid → Esculetin  (cytosol)

1870. MR01033[d]
   5-O-Caffeoylshikimic Acid → Caffeate  (d)

1871. MR00575_mod[d]
   2 Caffeate + Oxygen → 2 Caffeoquinone + 2 H2O  (d)
   Genes: GRMZM2G121605 or AC209206.3_FGP014 or GRMZM2G121605 or AC233851.1_FGP017 or AC209206.3_FGP014 or AC233851.1_FGP017

1872. MR00576[d]
   H2O + Caffeoquinone → 3-(2-propenoic acid)-4,6-hydroxy cyclohexa-2,5-dienone + H+  (d)

1873. MR00946[d]
   H+ + 3-(2-propenoic acid)-4,6-hydroxy cyclohexa-2,5-dienone → 3,4,6-trihydroxy-cis-cinnamate  (d)

1874. MR00577[d]
   3,4,6-trihydroxy-cis-cinnamate + H+ → Esculetin + H2O  (d)

1875. MR00626[d]
   Caffeate → 2'-Hydroxy Caffeic Acid + Demethylated-Methyl-Acceptors  (d)

1876. MR00961[d]
   2'-Hydroxy Caffeic Acid → Esculetin  (d)

1877. MR01034[d]
   Octanoyl-[Acp] + Non-Lipoylated-Domains → Acp + Octanoylated-Domains  (d)